# Biosynthesis of secondary metabolites - Phocaeicola coprophilus (part 2 of 2)
KEGG pathway pcop01110
Organism: Phocaeicola coprophilus (Prokaryotes > Bacteria > Bacteroidota > Phocaeicola)
Genes are placed on KEGG's reference pathway by orthology. The organism may not use every step.

[Further reactions]
- Indoleglycerol phosphate <=> Indole. Indoleglycerol phosphate <=> Indole + D-Glyceraldehyde 3-phosphate (R02340, EC 4.2.1.20). Catalysed by tryptophan synthase alpha chain: I6J50_03225; tryptophan synthase beta chain: trpB; tryptophan synthase beta chain: I6J50_02975.
- L-Methionine <=> S-Adenosyl-L-methionine. Orthophosphate + Diphosphate + S-Adenosyl-L-methionine <=> ATP + L-Methionine + H2O (R00177, EC 2.5.1.6). Catalysed by S-adenosylmethionine synthetase: I6J50_14660.
- ADP-glucose <=> Amylose. ADP-glucose + Amylose <=> ADP + Amylose (R02421, EC 2.4.1.21). Catalysed by starch synthase: I6J50_03465.
- Amylose <=> Starch (R02110, EC 2.4.1.18). Catalysed by 1,4-alpha-glucan branching enzyme: I6J50_06435.
- L-Arogenate <=> L-Phenylalanine. L-Arogenate <=> L-Phenylalanine + H2O + CO2 (R00691, EC 4.2.1.51). Catalysed by prephenate dehydratase: I6J50_02640.
- trans,trans-Farnesyl diphosphate <=> di-trans,poly-cis-Undecaprenyl diphosphate. trans,trans-Farnesyl diphosphate + 8 Isopentenyl diphosphate <=> di-trans,poly-cis-Undecaprenyl diphosphate + 8 Diphosphate (R06447, EC 2.5.1.31). Catalysed by undecaprenyl diphosphate synthase: I6J50_16370.
- trans,trans-Farnesyl diphosphate <=> all-trans-Octaprenyl diphosphate. trans,trans-Farnesyl diphosphate + 5 Isopentenyl diphosphate <=> all-trans-Octaprenyl diphosphate + 5 Diphosphate (R09248, EC 2.5.1.90). Catalysed by octaprenyl-diphosphate synthase: I6J50_14555.
- Acyl-carrier protein + Malonyl-CoA <=> Malonyl-[acyl-carrier protein]. Malonyl-CoA + Acyl-carrier protein <=> CoA + Malonyl-[acyl-carrier protein] (R01626, EC 2.3.1.39). Catalysed by [acyl-carrier-protein] S-malonyltransferase: fabD (I6J50_08405).
- Acetyl-CoA <=> Malonyl-CoA. ATP + Acetyl-CoA + HCO3- <=> ADP + Orthophosphate + Malonyl-CoA (R00742, EC 6.4.1.2). Catalysed by acetyl-CoA carboxylase, biotin carboxylase subunit: accC (I6J50_01795).
- Acetate <=> Acetyl-CoA. ATP + Acetate + CoA <=> AMP + Diphosphate + Acetyl-CoA (R00235, EC 6.2.1.1). Catalysed by acetyl-CoA synthetase: I6J50_13525.
- cis-beta-D-Glucosyl-2-hydroxycinnamate <=> cis-2-Hydroxycinnamate. cis-beta-D-Glucosyl-2-hydroxycinnamate + H2O <=> cis-2-Hydroxycinnamate + D-Glucose (R04998, EC 3.2.1.21). Catalysed by beta-glucosidase: I6J50_07265, I6J50_09710, I6J50_14075, I6J50_15260, I6J50_15350.
- Malonyl-CoA <=> Dodecanoyl-[acyl-carrier protein]. Malonyl-CoA + Acetyl-CoA <=> Dodecanoyl-[acyl-carrier protein] (R11671). Catalysed by 3-oxoacyl-[acyl-carrier protein] reductase: fabG (I6J50_12925); enoyl-[acyl-carrier protein] reductase I: I6J50_11590; [acyl-carrier-protein] S-malonyltransferase: fabD.
- L-Aspartate <=> Oxaloacetate. L-Aspartate + 2-Oxoglutarate <=> Oxaloacetate + L-Glutamate (R00355, EC 2.6.1.1). Catalysed by aspartate aminotransferase: I6J50_03540, I6J50_11655.
- Oxaloacetate <=> Phosphoenolpyruvate. ATP + Oxaloacetate <=> ADP + Phosphoenolpyruvate + CO2 (R00341, EC 4.1.1.49). Catalysed by phosphoenolpyruvate carboxykinase (ATP): pckA (I6J50_14365).
- Pyruvate <=> Phosphoenolpyruvate. ATP + Pyruvate <=> ADP + Phosphoenolpyruvate (R00200, EC 2.7.1.40). Catalysed by pyruvate kinase: pyk (I6J50_16250).
- Pyruvate <=> Acetyl-CoA. Pyruvate + CoA + NAD+ <=> Acetyl-CoA + CO2 + NADH + H+ (R00209, EC 1.2.1.104). Catalysed by dihydrolipoyl dehydrogenase: lpdA.
- Pyruvate <=> Acetyl-CoA. 2 Reduced ferredoxin + Acetyl-CoA + CO2 + 2 H+ <=> 2 Oxidized ferredoxin + Pyruvate + CoA (R01196, EC 1.2.7.1, 1.2.7.11). Catalysed by 2-oxoglutarate/2-oxoacid ferredoxin oxidoreductase subunit alpha: I6J50_03195, I6J50_14380; 2-oxoglutarate/2-oxoacid ferredoxin oxidoreductase subunit beta: I6J50_03185, I6J50_14375; pyruvate-ferredoxin/flavodoxin oxidoreductase: nifJ (I6J50_09650).
- L-Tyrosine <=> 3-(4-Hydroxyphenyl)pyruvate. L-Tyrosine + 2-Oxoglutarate <=> 3-(4-Hydroxyphenyl)pyruvate + L-Glutamate (R00734, EC 2.6.1.1, 2.6.1.9). Catalysed by aspartate aminotransferase: I6J50_03540, I6J50_11655; histidinol-phosphate aminotransferase: hisC.
- Dimethylallyl diphosphate <=> tRNA containing 6-isopentenyladenosine. Dimethylallyl diphosphate + tRNA adenine <=> Diphosphate + tRNA containing 6-isopentenyladenosine (R01122, EC 2.5.1.75). Catalysed by tRNA dimethylallyltransferase: miaA (I6J50_00640), miaA (I6J50_03415).
- Dimethylallyl diphosphate <=> 1-Hydroxy-2-methyl-2-butenyl 4-diphosphate. Dimethylallyl diphosphate + 2 Oxidized ferredoxin + H2O <=> 1-Hydroxy-2-methyl-2-butenyl 4-diphosphate + 2 Reduced ferredoxin + 2 H+ (R08210, EC 1.17.7.4). Catalysed by 4-hydroxy-3-methylbut-2-en-1-yl diphosphate reductase: I6J50_00050.
- 2-Oxoglutarate <=> Succinyl-CoA. 2 Reduced ferredoxin + Succinyl-CoA + CO2 + 2 H+ <=> 2 Oxidized ferredoxin + 2-Oxoglutarate + CoA (R01197, EC 1.2.7.11, 1.2.7.3). Catalysed by 2-oxoglutarate/2-oxoacid ferredoxin oxidoreductase subunit alpha: I6J50_03195, I6J50_14380; 2-oxoglutarate/2-oxoacid ferredoxin oxidoreductase subunit beta: I6J50_03185, I6J50_14375; 2-oxoglutarate ferredoxin oxidoreductase subunit delta: I6J50_03200; 2-oxoglutarate ferredoxin oxidoreductase subunit gamma: I6J50_03180.
- 2-Oxoglutarate <=> Succinyl-CoA. 2-Oxoglutarate + CoA + NAD+ <=> Succinyl-CoA + CO2 + NADH + H+ (R08549, EC 1.2.1.105). Catalysed by dihydrolipoyl dehydrogenase: lpdA.
- L-Glutamate <=> 2-Oxoglutarate. 2 L-Glutamate + NADP+ <=> L-Glutamine + 2-Oxoglutarate + NADPH + H+ (R00114, EC 1.4.1.13). Catalysed by glutamate synthase (NADPH) large chain: gltB (I6J50_02885); glutamate synthase (NADPH) small chain: I6J50_02490.
- L-Glutamate <=> L-Glutamyl 5-phosphate. ATP + L-Glutamate <=> ADP + L-Glutamyl 5-phosphate (R00239, EC 2.7.2.11). Catalysed by glutamate 5-kinase: proB (I6J50_11250).
- N-Acetyl-L-glutamate <=> N-Acetyl-L-glutamate 5-phosphate. ATP + N-Acetyl-L-glutamate <=> ADP + N-Acetyl-L-glutamate 5-phosphate (R02649, EC 2.7.2.8). Catalysed by acetylglutamate kinase: argB (I6J50_16565).
- Uroporphyrinogen I <=> Coproporphyrinogen I. Uroporphyrinogen I <=> Coproporphyrinogen I + 4 CO2 (R04972, EC 4.1.1.37). Catalysed by uroporphyrinogen decarboxylase: I6J50_00900.
- 3-Phospho-D-glycerate <=> 3-Phospho-D-glyceroyl phosphate. ATP + 3-Phospho-D-glycerate <=> ADP + 3-Phospho-D-glyceroyl phosphate (R01512, EC 2.7.2.3). Catalysed by phosphoglycerate kinase: I6J50_00845.
- 3-Phospho-D-glycerate <=> 3-Phosphonooxypyruvate. 3-Phospho-D-glycerate + NAD+ <=> 3-Phosphonooxypyruvate + NADH + H+ (R01513, EC 1.1.1.95). Catalysed by D-3-phosphoglycerate dehydrogenase / 2-oxoglutarate reductase: I6J50_04930.
- L-Serine <=> Pyruvate. L-Serine <=> Pyruvate + Ammonia (R00220, EC 4.3.1.17). Catalysed by L-serine dehydratase: I6J50_02950.
- L-Serine <=> O-Phospho-L-serine. O-Phospho-L-serine + H2O <=> L-Serine + Orthophosphate (R00582, EC 3.1.3.3). Catalysed by phosphoserine phosphatase: serB (I6J50_06005).
- O-Phospho-L-serine <=> 3-Phosphonooxypyruvate. O-Phospho-L-serine + 2-Oxoglutarate <=> 3-Phosphonooxypyruvate + L-Glutamate (R04173, EC 2.6.1.52). Catalysed by phosphoserine aminotransferase: serC (I6J50_04925).
- L-Cystathionine <=> L-Homocysteine. L-Cystathionine + H2O <=> L-Homocysteine + Ammonia + Pyruvate (R01286, EC 4.4.1.13). Catalysed by cysteine-S-conjugate beta-lyase: I6J50_02650.
- L-Homocysteine <=> L-Methionine. 5-Methyltetrahydrofolate + L-Homocysteine <=> Tetrahydrofolate + L-Methionine (R00946, EC 2.1.1.13). Catalysed by 5-methyltetrahydrofolate--homocysteine methyltransferase: metH (I6J50_02785).
- 2-(2'-Methylthio)ethylmalic acid <=> 3-(2'-Methylthio)ethylmalic acid (R08620, EC 4.2.1.170). Catalysed by 3-isopropylmalate/(R)-2-methylmalate dehydratase large subunit: leuC.
- 2-Oxo-5-methylthiopentanoic acid <=> Homomethionine. 2-Oxo-5-methylthiopentanoic acid + L-Amino acid <=> Homomethionine + 2-Oxo acid (R08622, EC 2.6.1.-). Catalysed by branched-chain amino acid aminotransferase: I6J50_00380.
- D-Glycerate <=> 2-Phospho-D-glycerate. D-Glycerate + ATP <=> 2-Phospho-D-glycerate + ADP (R08572, EC 2.7.1.165). Catalysed by glycerate 2-kinase: I6J50_07935.
- 2-Phospho-D-glycerate <=> Phosphoenolpyruvate. 2-Phospho-D-glycerate <=> Phosphoenolpyruvate + H2O (R00658, EC 4.2.1.11). Catalysed by enolase 1/2/3: eno (I6J50_14800).
- 2-Phospho-D-glycerate <=> 3-Phospho-D-glycerate (R01518, EC 5.4.2.12). Catalysed by 2,3-bisphosphoglycerate-independent phosphoglycerate mutase: I6J50_16675; 2,3-bisphosphoglycerate-independent phosphoglycerate mutase: I6J50_12260.
- Ammonia <=> L-Glutamine. L-Glutamine + H2O <=> L-Glutamate + Ammonia (R00256, EC 6.3.5.5). Catalysed by carbamoyl-phosphate synthase large subunit: carB; carbamoyl-phosphate synthase small subunit: carA.
- L-Proline <=> (S)-1-Pyrroline-5-carboxylate. L-Proline + NAD+ <=> (S)-1-Pyrroline-5-carboxylate + NADH + H+ (R01248, EC 1.5.1.2). Catalysed by pyrroline-5-carboxylate reductase: proC (I6J50_13565).
- L-Proline <=> (S)-1-Pyrroline-5-carboxylate. L-Proline + NADP+ <=> (S)-1-Pyrroline-5-carboxylate + NADPH + H+ (R01251, EC 1.5.1.2). Catalysed by pyrroline-5-carboxylate reductase: proC.
- CDP-diacylglycerol <=> Phosphatidylserine. CDP-diacylglycerol + L-Serine <=> CMP + Phosphatidylserine (R01800, EC 2.7.8.8). Catalysed by CDP-diacylglycerol---serine O-phosphatidyltransferase: pssA (I6J50_17405).
- Phosphatidylserine <=> Phosphatidylethanolamine. Phosphatidylserine <=> Phosphatidylethanolamine + CO2 (R02055, EC 4.1.1.65). Catalysed by phosphatidylserine decarboxylase: I6J50_17410.
- Phosphatidate <=> CDP-diacylglycerol. CTP + Phosphatidate <=> Diphosphate + CDP-diacylglycerol (R01799, EC 2.7.7.41). Catalysed by phosphatidate cytidylyltransferase: I6J50_12605.
- Phosphatidate <=> 1-Acyl-sn-glycerol 3-phosphate. Phosphatidate + CoA <=> 1-Acyl-sn-glycerol 3-phosphate + Acyl-CoA (R02241, EC 2.3.1.51). Catalysed by 1-acyl-sn-glycerol-3-phosphate acyltransferase: I6J50_01680.
- 1,2-Diacyl-sn-glycerol <=> Phosphatidate. ATP + 1,2-Diacyl-sn-glycerol <=> ADP + Phosphatidate (R02240, EC 2.7.1.107). Catalysed by diacylglycerol kinase (ATP): I6J50_04790.
- ADP <=> ATP. ATP + NDP <=> ADP + Nucleoside triphosphate (R00331, EC 2.7.4.6). Catalysed by nucleoside-diphosphate kinase: ndk (I6J50_05810).
- L-Glutamate 5-semialdehyde <=> L-Glutamyl 5-phosphate. L-Glutamate 5-semialdehyde + Orthophosphate + NADP+ <=> L-Glutamyl 5-phosphate + NADPH + H+ (R03313, EC 1.2.1.41). Catalysed by glutamate-5-semialdehyde dehydrogenase: I6J50_11245.
- N-Acetyl-L-glutamate 5-semialdehyde <=> N-Acetyl-L-glutamate 5-phosphate. N-Acetyl-L-glutamate 5-semialdehyde + Orthophosphate + NADP+ <=> N-Acetyl-L-glutamate 5-phosphate + NADPH + H+ (R03443, EC 1.2.1.38). Catalysed by N-acetyl-gamma-glutamyl-phosphate reductase: I6J50_13555.
- sn-Glycerol 3-phosphate <=> Glycerone phosphate. sn-Glycerol 3-phosphate + NAD+ <=> Glycerone phosphate + NADH + H+ (R00842, EC 1.1.1.94). Catalysed by glycerol-3-phosphate dehydrogenase (NAD(P)+): I6J50_01325.
- sn-Glycerol 3-phosphate <=> Glycerone phosphate. sn-Glycerol 3-phosphate + NADP+ <=> Glycerone phosphate + NADPH + H+ (R00844, EC 1.1.1.94). Catalysed by glycerol-3-phosphate dehydrogenase (NAD(P)+): I6J50_01325.
- D-Ribulose 5-phosphate <=> D-Xylulose 5-phosphate (R01529, EC 5.1.3.1). Catalysed by ribulose-phosphate 3-epimerase: I6J50_12205.
- 2-Polyprenyl-6-methoxy-1,4-benzoquinone <=> 2-Polyprenyl-3-methyl-6-methoxy-1,4-benzoquinone. 2-Polyprenyl-6-methoxy-1,4-benzoquinone + S-Adenosyl-L-methionine <=> 2-Polyprenyl-3-methyl-6-methoxy-1,4-benzoquinone + S-Adenosyl-L-homocysteine (R08774). Catalysed by demethylmenaquinone methyltransferase / 2-methoxy-6-polyprenyl-1,4-benzoquinol methylase: ubiE.
- D-Fructose 6-phosphate <=> D-Fructose 1,6-bisphosphate. ATP + D-Fructose 6-phosphate <=> ADP + D-Fructose 1,6-bisphosphate (R00756, EC 2.7.1.11). Catalysed by 6-phosphofructokinase 1: pfkA (I6J50_00045), pfkA (I6J50_00760); ATP-dependent phosphofructokinase / diphosphate-dependent phosphofructokinase: I6J50_15220.
- D-Fructose 1,6-bisphosphate <=> Glycerone phosphate + D-Glyceraldehyde 3-phosphate (R01068, EC 4.1.2.13). Catalysed by fructose-bisphosphate aldolase, class II: I6J50_00505.
- D-Glyceraldehyde 3-phosphate <=> Glycerone phosphate (R01015, EC 5.3.1.1). Catalysed by triosephosphate isomerase (TIM): I6J50_17180.
- D-Glyceraldehyde 3-phosphate <=> 3-Phospho-D-glyceroyl phosphate. D-Glyceraldehyde 3-phosphate + Orthophosphate + NAD+ <=> 3-Phospho-D-glyceroyl phosphate + NADH + H+ (R01061, EC 1.2.1.12). Catalysed by glyceraldehyde 3-phosphate dehydrogenase (phosphorylating): gap (I6J50_03410).
- D-Glyceraldehyde 3-phosphate + D-Fructose 6-phosphate <=> D-Erythrose 4-phosphate + D-Xylulose 5-phosphate. D-Fructose 6-phosphate + D-Glyceraldehyde 3-phosphate <=> D-Erythrose 4-phosphate + D-Xylulose 5-phosphate (R01067, EC 2.2.1.1). Catalysed by transketolase: I6J50_02880.
- D-Glyceraldehyde 3-phosphate + Sedoheptulose 7-phosphate <=> D-Xylulose 5-phosphate + D-Ribose 5-phosphate. Sedoheptulose 7-phosphate + D-Glyceraldehyde 3-phosphate <=> D-Ribose 5-phosphate + D-Xylulose 5-phosphate (R01641, EC 2.2.1.1). Catalysed by transketolase: I6J50_02880.
- D-Ribose 5-phosphate <=> 5-Phospho-alpha-D-ribose 1-diphosphate. ATP + D-Ribose 5-phosphate <=> AMP + 5-Phospho-alpha-D-ribose 1-diphosphate (R01049, EC 2.7.6.1). Catalysed by ribose-phosphate pyrophosphokinase: I6J50_04840.
- D-Ribose 5-phosphate <=> D-Ribulose 5-phosphate (R01056, EC 5.3.1.6). Catalysed by ribose 5-phosphate isomerase B: rpiB (I6J50_02875).
- D-Fructose 6-phosphate <=> D-Fructose 1,6-bisphosphate. D-Fructose 1,6-bisphosphate + H2O <=> D-Fructose 6-phosphate + Orthophosphate (R00762, EC 3.1.3.11). Catalysed by fructose-1,6-bisphosphatase III: I6J50_03480.
- D-Fructose 6-phosphate <=> D-Fructose 1,6-bisphosphate. Diphosphate + D-Fructose 6-phosphate <=> Orthophosphate + D-Fructose 1,6-bisphosphate (R00764, EC 2.7.1.90). Catalysed by diphosphate-dependent phosphofructokinase: I6J50_03130; ATP-dependent phosphofructokinase / diphosphate-dependent phosphofructokinase: I6J50_15220.
- 2-Oxoadipate <=> Glutaryl-CoA. 2-Oxoadipate + CoA + NAD+ <=> Glutaryl-CoA + CO2 + NADH + H+ (R01933, EC 1.2.1.-). Catalysed by dihydrolipoyl dehydrogenase: lpdA.
- Indole <=> L-Tryptophan. L-Serine + Indole <=> L-Tryptophan + H2O (R00674, EC 4.2.1.20). Catalysed by tryptophan synthase alpha chain: I6J50_03225; tryptophan synthase beta chain: trpB; tryptophan synthase beta chain: I6J50_02975.
- meso-2,6-Diaminoheptanedioate <=> L-2-Amino-6-oxoheptanedioate. meso-2,6-Diaminoheptanedioate + NADP+ + H2O <=> L-2-Amino-6-oxoheptanedioate + Ammonia + NADPH + H+ (R02755, EC 1.4.1.16). Catalysed by diaminopimelate dehydrogenase: I6J50_17120.
- L-Arginine <=> Agmatine. L-Arginine <=> Agmatine + CO2 (R00566, EC 4.1.1.19). Catalysed by arginine decarboxylase: speA (I6J50_16560).
- Agmatine <=> N-Carbamoylputrescine. Agmatine + H2O <=> N-Carbamoylputrescine + Ammonia (R01416, EC 3.5.3.12). Catalysed by agmatine deiminase: I6J50_08850.
- Agmatine <=> N1-[(S)-3-amino-3-carboxypropyl]agmatine. N1-[(S)-3-amino-3-carboxypropyl]agmatine + NADP+ + H2O <=> Agmatine + L-Aspartate 4-semialdehyde + NADPH + H+ (R13291, EC 1.5.1.55). Catalysed by carboxyaminopropylagmatine dehydrogenase: I6J50_01845.
- N1-[(S)-3-amino-3-carboxypropyl]agmatine <=> N1-(3-Aminopropyl)agmatine. N1-[(S)-3-amino-3-carboxypropyl]agmatine <=> N1-(3-Aminopropyl)agmatine + CO2 (R13284, EC 4.1.1.127). Catalysed by carboxyaminopropylagmatine decarboxylase: nspC (I6J50_09045).
- Propanoyl-CoA <=> (S)-Methylmalonyl-CoA. ATP + Propanoyl-CoA + HCO3- <=> ADP + Orthophosphate + (S)-Methylmalonyl-CoA (R01859, EC 6.4.1.3). Catalysed by propionyl-CoA carboxylase beta subunit: I6J50_01805.
- Isocitrate <=> Oxalosuccinate. Isocitrate + NADP+ <=> Oxalosuccinate + NADPH + H+ (R01899, EC 1.1.1.42). Catalysed by isocitrate dehydrogenase: icd (I6J50_01380).
- Oxalosuccinate <=> 2-Oxoglutarate. Oxalosuccinate <=> 2-Oxoglutarate + CO2 (R00268, EC 1.1.1.42). Catalysed by isocitrate dehydrogenase: icd.
- (S)-Malate <=> Fumarate. (S)-Malate <=> Fumarate + H2O (R01082, EC 4.2.1.2). Catalysed by fumarate hydratase, class I: I6J50_12810.
- D-Glucose 1-phosphate <=> alpha-D-Glucose 6-phosphate (R00959, EC 5.4.2.2). Catalysed by phosphoglucomutase: I6J50_04660.
- alpha-D-Glucose 6-phosphate <=> beta-D-Glucose 6-phosphate (R02739, EC 5.3.1.9). Catalysed by glucose-6-phosphate isomerase: I6J50_01320.
- D-Glucono-1,5-lactone 6-phosphate <=> 6-Phospho-D-gluconate. D-Glucono-1,5-lactone 6-phosphate + H2O <=> 6-Phospho-D-gluconate (R02035, EC 3.1.1.31). Catalysed by 6-phosphogluconolactonase: I6J50_12770.
- alpha-D-Glucose 6-phosphate <=> beta-D-Fructose 6-phosphate (R02740, EC 5.3.1.9). Catalysed by glucose-6-phosphate isomerase: I6J50_01320.
- alpha-D-Glucose 6-phosphate <=> D-Fructose 6-phosphate (R13199, EC 5.3.1.9). Catalysed by glucose-6-phosphate isomerase: I6J50_01320.
- D-Glucose 1-phosphate <=> D-Glucose 6-phosphate (R08639, EC 5.4.2.2). Catalysed by phosphoglucomutase: I6J50_04660.
- D-Glucose 6-phosphate <=> D-Glucose. ATP + D-Glucose <=> ADP + D-Glucose 6-phosphate (R00299, EC 2.7.1.2). Catalysed by glucokinase: I6J50_06505, I6J50_11700.
- D-Glucose 6-phosphate <=> D-Fructose 6-phosphate (R00771, EC 5.3.1.9). Catalysed by glucose-6-phosphate isomerase: I6J50_01320.
- D-Glucose 6-phosphate <=> 1D-myo-Inositol 3-phosphate (R07324, EC 5.5.1.4). Catalysed by myo-inositol-1-phosphate synthase: I6J50_08555.
- 1D-myo-Inositol 3-phosphate <=> myo-Inositol. 1D-myo-Inositol 3-phosphate + H2O <=> myo-Inositol + Orthophosphate (R01187, EC 3.1.3.25). Catalysed by myo-inositol-1(or 4)-monophosphatase: I6J50_06440.
- Starch <=> D-Glucose 1-phosphate. Starch + Orthophosphate <=> Amylose + D-Glucose 1-phosphate (R02111, EC 2.4.1.1). Catalysed by glycogen phosphorylase: glgP (I6J50_03360); 4-alpha-glucanotransferase: I6J50_16715; pullulanase: pulA (I6J50_08365).
- Starch <=> Maltose + Dextrin. Starch <=> Dextrin + Maltose (R02112, EC 3.2.1.1). Catalysed by alpha-amylase: I6J50_03455.
- Maltodextrin <=> Maltose. Maltodextrin + H2O <=> Maltose (R11262, EC 3.2.1.1). Catalysed by alpha-amylase: I6J50_03455.
- L-Homoserine <=> O-Succinyl-L-homoserine. Succinyl-CoA + L-Homoserine <=> CoA + O-Succinyl-L-homoserine (R01777, EC 2.3.1.46). Catalysed by homoserine O-succinyltransferase/O-acetyltransferase: metA (I6J50_12430).
- Succinate <=> Fumarate. Quinone + Succinate <=> Hydroquinone + Fumarate (R02164, EC 1.3.5.1). Catalysed by succinate dehydrogenase flavoprotein subunit: I6J50_14480; succinate dehydrogenase iron-sulfur subunit: I6J50_14475; succinate dehydrogenase cytochrome b subunit: I6J50_14485.
- L-Threonine <=> Glycine. L-Threonine <=> Glycine + Acetaldehyde (R00751, EC 4.1.2.48). Catalysed by threonine aldolase: I6J50_07990.
- Penicillin <=> Penicilloic acid. Penicillin + H2O <=> Penicilloic acid (R06363, EC 3.5.2.6). Catalysed by beta-lactamase class A: bla (I6J50_04665).
- Aminofructose 6-phosphate <=> Iminoerythrose 4-phosphate. Aminofructose 6-phosphate + D-Ribose 5-phosphate <=> Iminoerythrose 4-phosphate + Sedoheptulose 7-phosphate (R06590, EC 2.2.1.1). Catalysed by transketolase: I6J50_02880.
- AMP <=> ADP. ATP + AMP <=> 2 ADP (R00127, EC 2.7.4.3). Catalysed by adenylate kinase: I6J50_00535.
- IMP <=> 1-(5'-Phosphoribosyl)-5-formamido-4-imidazolecarboxamide. IMP + H2O <=> 1-(5'-Phosphoribosyl)-5-formamido-4-imidazolecarboxamide (R01127, EC 3.5.4.10). Catalysed by phosphoribosylaminoimidazolecarboxamide formyltransferase / IMP cyclohydrolase: I6J50_00570, purH (I6J50_12670).
- IMP <=> Xanthosine 5'-phosphate. IMP + NAD+ + H2O <=> Xanthosine 5'-phosphate + NADH + H+ (R01130, EC 1.1.1.205). Catalysed by IMP dehydrogenase: guaB (I6J50_13050).
- Xanthosine 5'-phosphate <=> Xanthine. Xanthosine 5'-phosphate + Diphosphate <=> Xanthine + 5-Phospho-alpha-D-ribose 1-diphosphate (R02142, EC 2.4.2.22, 2.4.2.8). Catalysed by hypoxanthine phosphoribosyltransferase: hpt (I6J50_00530); xanthine phosphoribosyltransferase: xpt (I6J50_16850).
- Xanthosine 5'-phosphate <=> Xanthosine. Xanthosine 5'-phosphate + H2O <=> Xanthosine + Orthophosphate (R02719, EC 3.1.3.5). Catalysed by 5'-nucleotidase: I6J50_11680; 5'/3'-nucleotidase: surE (I6J50_12615).
- Xanthosine <=> Xanthine. Xanthosine + Orthophosphate <=> Xanthine + alpha-D-Ribose 1-phosphate (R02297, EC 2.4.2.1). Catalysed by purine-nucleoside phosphorylase: I6J50_13170.
- L-Asparagine <=> L-Aspartate. ATP + L-Aspartate + Ammonia <=> AMP + Diphosphate + L-Asparagine (R00483, EC 6.3.1.1). Catalysed by aspartate--ammonia ligase: I6J50_01140.
- L-Asparagine <=> L-Aspartate. L-Asparagine + H2O <=> L-Aspartate + Ammonia (R00485, EC 3.5.1.1). Catalysed by L-asparaginase: I6J50_03220.
- Sulfate <=> Adenylyl sulfate. ATP + Sulfate <=> Diphosphate + Adenylyl sulfate (R00529, EC 2.7.7.4). Catalysed by sulfate adenylyltransferase subunit 1: cysN (I6J50_17300); sulfate adenylyltransferase subunit 2: cysD (I6J50_17305).
- L-Asparagine <=> L-Aspartate. ATP + L-Aspartate + L-Glutamine + H2O <=> AMP + Diphosphate + L-Asparagine + L-Glutamate (R00578, EC 6.3.5.4). Catalysed by asparagine synthase (glutamine-hydrolysing): asnB (I6J50_02890).
- N-Acetylornithine <=> L-Ornithine. N-Acetylornithine + H2O <=> Acetate + L-Ornithine (R00669, EC 3.5.1.16). Catalysed by acetylornithine deacetylase: I6J50_16795.
- Ethanol <=> Acetaldehyde. Ethanol + NAD+ <=> Acetaldehyde + NADH + H+ (R00754, EC 1.1.1.1). Catalysed by alcohol dehydrogenase: I6J50_16515.
- 5-Phosphoribosylamine <=> 5-Phospho-alpha-D-ribose 1-diphosphate. 5-Phosphoribosylamine + Diphosphate + L-Glutamate <=> L-Glutamine + 5-Phospho-alpha-D-ribose 1-diphosphate + H2O (R01072, EC 2.4.2.14). Catalysed by amidophosphoribosyltransferase: I6J50_02400, I6J50_03010.
- L-Leucine <=> 4-Methyl-2-oxopentanoate. L-Leucine + 2-Oxoglutarate <=> 4-Methyl-2-oxopentanoate + L-Glutamate (R01090, EC 2.6.1.42). Catalysed by branched-chain amino acid aminotransferase: I6J50_00380.
- alpha-D-Glucose <=> beta-D-Glucose (R01602, EC 5.1.3.3). Catalysed by aldose 1-epimerase: I6J50_11200.
- beta-D-Glucose <=> beta-D-Glucose 6-phosphate. ATP + beta-D-Glucose <=> ADP + beta-D-Glucose 6-phosphate (R01600, EC 2.7.1.2). Catalysed by glucokinase: I6J50_06505, I6J50_11700.
- alpha-D-Glucose <=> alpha-D-Glucose 6-phosphate. ATP + alpha-D-Glucose <=> ADP + alpha-D-Glucose 6-phosphate (R01786, EC 2.7.1.2). Catalysed by glucokinase: I6J50_06505, I6J50_11700.
- N-Acetylornithine <=> N-Acetyl-L-glutamate 5-semialdehyde. N-Acetylornithine + 2-Oxoglutarate <=> N-Acetyl-L-glutamate 5-semialdehyde + L-Glutamate (R02283, EC 2.6.1.11). Catalysed by acetylornithine/N-succinyldiaminopimelate aminotransferase: I6J50_13560.
- Prunasin <=> Mandelonitrile. Prunasin + H2O <=> Mandelonitrile + D-Glucose (R02558, EC 3.2.1.21). Catalysed by beta-glucosidase: I6J50_07265, I6J50_09710, I6J50_14075, I6J50_15260, I6J50_15350.
- Prunasin <=> Amygdalin. Prunasin + D-Glucose <=> Amygdalin + H2O (R02985, EC 3.2.1.21). Catalysed by beta-glucosidase: I6J50_07265, I6J50_09710, I6J50_14075, I6J50_15260, I6J50_15350.
- 5-Phosphoribosylamine <=> 5'-Phosphoribosylglycinamide. ATP + 5-Phosphoribosylamine + Glycine <=> ADP + Orthophosphate + 5'-Phosphoribosylglycinamide (R04144, EC 6.3.4.13). Catalysed by phosphoribosylamine---glycine ligase: purD (I6J50_14970).
- 5'-Phosphoribosyl-N-formylglycinamide <=> 2-(Formamido)-N1-(5'-phosphoribosyl)acetamidine. ATP + 5'-Phosphoribosyl-N-formylglycinamide + L-Glutamine + H2O <=> ADP + Orthophosphate + 2-(Formamido)-N1-(5'-phosphoribosyl)acetamidine + L-Glutamate (R04463, EC 6.3.5.3). Catalysed by phosphoribosylformylglycinamidine synthase: purL (I6J50_12375).
- 2-(Formamido)-N1-(5'-phosphoribosyl)acetamidine <=> Aminoimidazole ribotide. ATP + 2-(Formamido)-N1-(5'-phosphoribosyl)acetamidine <=> ADP + Orthophosphate + Aminoimidazole ribotide (R04208, EC 6.3.3.1). Catalysed by phosphoribosylformylglycinamidine cyclo-ligase: I6J50_00675.
- 5-Carboxyamino-1-(5-phospho-D-ribosyl)imidazole <=> 1-(5-Phospho-D-ribosyl)-5-amino-4-imidazolecarboxylate (R07405, EC 5.4.99.18). Catalysed by 5-(carboxyamino)imidazole ribonucleotide mutase: purE (I6J50_16435).
- 1-(5-Phospho-D-ribosyl)-5-amino-4-imidazolecarboxylate <=> 1-(5'-Phosphoribosyl)-5-amino-4-(N-succinocarboxamide)-imidazole. ATP + 1-(5-Phospho-D-ribosyl)-5-amino-4-imidazolecarboxylate + L-Aspartate <=> ADP + Orthophosphate + 1-(5'-Phosphoribosyl)-5-amino-4-(N-succinocarboxamide)-imidazole (R04591, EC 6.3.2.6). Catalysed by phosphoribosylaminoimidazole-succinocarboxamide synthase: I6J50_04715.
- 1-(5'-Phosphoribosyl)-5-amino-4-(N-succinocarboxamide)-imidazole <=> 1-(5'-Phosphoribosyl)-5-amino-4-imidazolecarboxamide. 1-(5'-Phosphoribosyl)-5-amino-4-(N-succinocarboxamide)-imidazole <=> Fumarate + 1-(5'-Phosphoribosyl)-5-amino-4-imidazolecarboxamide (R04559, EC 4.3.2.2). Catalysed by adenylosuccinate lyase: purB (I6J50_16920).
- 1-(5'-Phosphoribosyl)-5-amino-4-imidazolecarboxamide <=> 1-(5'-Phosphoribosyl)-5-formamido-4-imidazolecarboxamide. 10-Formyltetrahydrofolate + 1-(5'-Phosphoribosyl)-5-amino-4-imidazolecarboxamide <=> Tetrahydrofolate + 1-(5'-Phosphoribosyl)-5-formamido-4-imidazolecarboxamide (R04560, EC 2.1.2.3). Catalysed by phosphoribosylaminoimidazolecarboxamide formyltransferase / IMP cyclohydrolase: I6J50_00570, purH.
- 5'-Phosphoribosylglycinamide <=> 5'-Phosphoribosyl-N-formylglycinamide. Formate + ATP + 5'-Phosphoribosylglycinamide <=> ADP + Orthophosphate + 5'-Phosphoribosyl-N-formylglycinamide (R06974, EC 6.3.1.21). Catalysed by phosphoribosylglycinamide formyltransferase 2: purT (I6J50_03655).
- 2-Octaprenyl-6-methoxy-1,4-benzoquinone <=> 2-Octaprenyl-3-methyl-6-methoxy-1,4-benzoquinone. 2-Octaprenyl-6-methoxy-1,4-benzoquinone + S-Adenosyl-L-methionine <=> 2-Octaprenyl-3-methyl-6-methoxy-1,4-benzoquinone + S-Adenosyl-L-homocysteine (R04990). Catalysed by demethylmenaquinone methyltransferase / 2-methoxy-6-polyprenyl-1,4-benzoquinol methylase: ubiE.
- D-Fructose <=> D-Fructose 6-phosphate. ATP + D-Fructose <=> ADP + D-Fructose 6-phosphate (R00760, EC 2.7.1.4). Catalysed by fructokinase: I6J50_17150.
- Sucrose <=> D-Fructose. Sucrose + H2O <=> D-Fructose + D-Glucose (R00801, EC 3.2.1.20). Catalysed by alpha-glucosidase: I6J50_01225.
- Enzyme N6-(dihydrolipoyl)lysine + NAD+ <=> Enzyme N6-(lipoyl)lysine + NADH + H+ (R07618, EC 1.8.1.4). Catalysed by dihydrolipoyl dehydrogenase: lpdA.

[Other genes on the map]
- I6J50_07035: pyruvate, phosphate dikinase [K01006; EC 2.7.9.1]
- I6J50_08855: carbon-nitrogen hydrolase [K12251; EC 3.5.1.53]

[Modules complete in this genome]
- Lysine biosynthesis, DAP aminotransferase pathway, aspartate => lysine (M00527)
- Valine/isoleucine biosynthesis, pyruvate => valine / 2-oxobutanoate => isoleucine (M00019)
- Cysteine biosynthesis, serine => cysteine (M00021)
- Tryptophan biosynthesis, chorismate => tryptophan (M00023)
- Riboflavin biosynthesis, plants and bacteria, GTP => riboflavin/FMN/FAD (M00125)
- Histidine biosynthesis, PRPP => histidine (M00026)
- Pantothenate biosynthesis, valine/L-aspartate => pantothenate (M00119)
- Leucine biosynthesis, 2-oxoisovalerate => 2-oxoisocaproate (M00432)
- dTDP-L-Rha biosynthesis, Glc-1P => dTDP-L-Rha (M00793)

[Related pathways]
- Glycolysis / Gluconeogenesis; Citrate cycle (TCA cycle); Pentose phosphate pathway; Ubiquinone and other terpenoid-quinone biosynthesis; Arginine biosynthesis; Purine metabolism; Alanine, aspartate and glutamate metabolism; Glycine, serine and threonine metabolism; Monobactam biosynthesis; Cysteine and methionine metabolism; Valine, leucine and isoleucine degradation; Valine, leucine and isoleucine biosynthesis; Lysine biosynthesis; Carbapenem biosynthesis; Histidine metabolism; Tryptophan metabolism; Phenylalanine, tyrosine and tryptophan biosynthesis; Novobiocin biosynthesis; Phosphonate and phosphinate metabolism; Cyanoamino acid metabolism; Starch and sucrose metabolism; Streptomycin biosynthesis; Polyketide sugar unit biosynthesis; Acarbose and validamycin biosynthesis; Glycerophospholipid metabolism; Glyoxylate and dicarboxylate metabolism; Butanoate metabolism; Riboflavin metabolism; Pantothenate and CoA biosynthesis; Porphyrin metabolism; Terpenoid backbone biosynthesis; Biosynthesis of various plant secondary metabolites
